One subsystem of Generic genome-scale metabolic model of Homo sapiens (WalhoutLab/eFPA), a genome-scale metabolic model of Homo sapiens: 57 reactions and 3 genes.

reaction | equation | compartment | EC | gene rule | PMID
HMR_2591 | CoA + O-acetylcarnitine ⇌ acetyl-CoA + L-carnitine | cytosol | 2.3.1.21 | CPT1A or CPT1C or CPT1B | 14598172, 2351134, 6361812, 8132483
HMR_0159 | butyryl-CoA + L-carnitine ⇌ CoA + O-butanoylcarnitine | cytosol | 2.3.1.21 | CPT1A or CPT1C or CPT1B | 12133002, 4475632, 5810070
HMR_2594 | CoA + O-propanoylcarnitine ⇌ L-carnitine + propanoyl-CoA | cytosol | 2.3.1.21 | CPT1A or CPT1C or CPT1B | 12133002, 4475632, 5810070
HMR_2599 | CoA + malonyl-carnitin ⇌ L-carnitine + malonyl-CoA | cytosol | 2.3.1.21 | CPT1A or CPT1C or CPT1B | 1735445, 1988962, 2355017, 6361812, 7892212
Carnitine O-Palmitoyltransferase | CoA + dodecanoylcarnitine ⇌ lauroyl-CoA + L-carnitine | cytosol | 2.3.1.21 | CPT1A or CPT1C or CPT1B | -
HMR_2605 | CoA + tridecanoylcarnitine ⇌ L-carnitine + tridecanoyl-CoA | cytosol | 2.3.1.21 | CPT1A or CPT1C or CPT1B | -
Carnitine O-Palmitoyltransferase | CoA + tetradecanoylcarnitine ⇌ L-carnitine + myristoyl-CoA | cytosol | 2.3.1.21 | CPT1A or CPT1C or CPT1B | -
Carnitine O-Palmitoyltransferase | (9E)-tetradecenoyl-CoA + L-carnitine ⇌ CoA + tetradecenoylcarnitine(5) | cytosol | 2.3.1.21 | CPT1A or CPT1C or CPT1B | -
HMR_2614 | (7Z)-tetradecenoyl-CoA + L-carnitine ⇌ CoA + tetradecenoylcarnitine(7) | cytosol | 2.3.1.21 | CPT1A or CPT1C or CPT1B | -
Carnitine O-Palmitoyltransferase | 5-tetradecenoyl-CoA + L-carnitine ⇌ CoA + tetradecenoylcarnitine(9) | cytosol | 2.3.1.21 | CPT1A or CPT1C or CPT1B | -
HMR_2623 | CoA + pentadecanoylcarnitine ⇌ L-carnitine + pentadecanoyl-CoA | cytosol | 2.3.1.21 | CPT1A or CPT1C or CPT1B | -
HMR_2626 | CoA + L-palmitoylcarnitine ⇌ L-carnitine + palmitoyl-CoA | cytosol | 2.3.1.21 | CPT1A or CPT1C or CPT1B | 1735445, 1988962, 2355017, 6361812, 7892212, 14517221, 9691089, 11790793, 14711372, 11356169, 9344464
Carnitine O-Palmitoyltransferase | 7-hexadecenoyl-CoA + L-carnitine ⇌ CoA + hexadecenoylcarnitine(9) | cytosol | 2.3.1.21 | CPT1A or CPT1C or CPT1B | -
HMR_2636 | CoA + palmitoleoyl-carnitine ⇌ L-carnitine + palmitoleoyl-CoA | cytosol | 2.3.1.21 | CPT1A or CPT1C or CPT1B | 1735445, 1988962, 2355017, 6361812, 7892212
HMR_2642 | CoA + heptadecanoylcarnitine ⇌ heptadecanoyl-CoA + L-carnitine | cytosol | 2.3.1.21 | CPT1A or CPT1C or CPT1B | -
Carnitine O-Palmitoyltransferase | (10Z)-heptadecenoyl-CoA + L-carnitine ⇌ CoA + heptadecenoylcarnitine(7) | cytosol | 2.3.1.21 | CPT1A or CPT1C or CPT1B | -
Carnitine O-Palmitoyltransferase | 9-heptadecenoyl-CoA + L-carnitine ⇌ CoA + heptadecenoylcarnitine(8) | cytosol | 2.3.1.21 | CPT1A or CPT1C or CPT1B | -
HMR_2654 | CoA + stearoylcarnitine ⇌ L-carnitine + stearoyl-CoA | cytosol | 2.3.1.21 | CPT1A or CPT1C or CPT1B | -
Carnitine O-Palmitoyltransferase | (13Z)-octadecenoyl-CoA + L-carnitine ⇌ CoA + octadecenoylcarnitine(5) | cytosol | 2.3.1.21 | CPT1A or CPT1C or CPT1B | -
HMR_2660 | CoA + octadecenoylcarnitine(7) ⇌ cis-vaccenoyl-CoA + L-carnitine | cytosol | 2.3.1.21 | CPT1A or CPT1C or CPT1B | -
HMR_2663 | CoA + L-oleoylcarnitine ⇌ L-carnitine + oleoyl-CoA | cytosol | 2.3.1.21 | CPT1A or CPT1C or CPT1B | 1735445, 1988962, 2355017, 6361812, 7892212
Carnitine O-Palmitoyltransferase | (9E)-octadecenoyl-CoA + L-carnitine ⇌ (9E)-octadecenoylcarnitine + CoA | cytosol | 2.3.1.21 | CPT1A or CPT1C or CPT1B | -
Carnitine O-Palmitoyltransferase | (7Z)-octadecenoyl-CoA + L-carnitine ⇌ CoA + octadecenoylcarnitine(11) | cytosol | 2.3.1.21 | CPT1A or CPT1C or CPT1B | -
HMR_2672 | (6Z,9Z)-octadecadienoyl-CoA + L-carnitine ⇌ (6Z,9Z)-octadecadienoylcarnitine + CoA | cytosol | 2.3.1.21 | CPT1A or CPT1C or CPT1B | -
Carnitine O-Palmitoyltransferase | CoA + nonadecanoylcarnitine ⇌ L-carnitine + nonadecanoyl-CoA | cytosol | 2.3.1.21 | CPT1A or CPT1C or CPT1B | -
HMR_2678 | CoA + eicosanoylcarnitine ⇌ eicosanoyl-CoA + L-carnitine | cytosol | 2.3.1.21 | CPT1A or CPT1C or CPT1B | -
Carnitine O-Palmitoyltransferase | (13Z)-eicosenoyl-CoA + L-carnitine ⇌ CoA + eicosenoylcarnitine(7) | cytosol | 2.3.1.21 | CPT1A or CPT1C or CPT1B | -
Carnitine O-Palmitoyltransferase | (11Z)-eicosenoyl-CoA + L-carnitine ⇌ CoA + eicosenoylcarnitine(9) | cytosol | 2.3.1.21 | CPT1A or CPT1C or CPT1B | -
Carnitine O-Palmitoyltransferase | 9-eicosenoyl-CoA + L-carnitine ⇌ CoA + eicosenoylcarnitine(11) | cytosol | 2.3.1.21 | CPT1A or CPT1C or CPT1B | -
Carnitine O-Palmitoyltransferase | (8Z,11Z)-eicosadienoyl-CoA + L-carnitine ⇌ (8Z,11Z)-eicosadienoylcarnitine + CoA | cytosol | 2.3.1.21 | CPT1A or CPT1C or CPT1B | -
Carnitine O-Palmitoyltransferase | (5Z,8Z,11Z)-eicosatrienoyl-CoA + L-carnitine ⇌ (5Z,8Z,11Z)-eicosatrienoylcarnitine + CoA | cytosol | 2.3.1.21 | CPT1A or CPT1C or CPT1B | -
Carnitine O-Palmitoyltransferase | CoA + heneicosanoylcarnitine ⇌ heneicosanoyl-CoA + L-carnitine | cytosol | 2.3.1.21 | CPT1A or CPT1C or CPT1B | -
Carnitine O-Palmitoyltransferase | CoA + docosanoylcarnitine ⇌ docosanoyl-CoA + L-carnitine | cytosol | 2.3.1.21 | CPT1A or CPT1C or CPT1B | -
Carnitine O-Palmitoyltransferase | (13Z)-docosenoyl-CoA + L-carnitine ⇌ CoA + docosenoylcarnitine | cytosol | 2.3.1.21 | CPT1A or CPT1C or CPT1B | -
Carnitine O-Palmitoyltransferase | (11Z)-docosenoyl-CoA + L-carnitine ⇌ CoA + docosenoylcarnitine(11) | cytosol | 2.3.1.21 | CPT1A or CPT1C or CPT1B | -
Carnitine O-Palmitoyltransferase | CoA + octadecatrienoylcarnitine ⇌ L-carnitine + linolenoyl-CoA | cytosol | 2.3.1.21 | CPT1A or CPT1C or CPT1B | -
HMR_2714 | (6Z,9Z,12Z,15Z)-octadecatetraenoyl-CoA + L-carnitine ⇌ (6Z,9Z,12Z,15Z)-octadecatetraenoylcarnitine + CoA | cytosol | 2.3.1.21 | CPT1A or CPT1C or CPT1B | -
HMR_2717 | (8Z,11Z,14Z,17Z)-eicosatetraenoyl-CoA + L-carnitine ⇌ (8Z,11Z,14Z,17Z)-eicosatetraenoylcarnitine + CoA | cytosol | 2.3.1.21 | CPT1A or CPT1C or CPT1B | -
HMR_2720 | (5Z,8Z,11Z,14Z,17Z)-eicosapentaenoyl-CoA + L-carnitine ⇌ (5Z,8Z,11Z,14Z,17Z)-eicosapentaenoylcarnitine + CoA | cytosol | 2.3.1.21 | CPT1A or CPT1C or CPT1B | -
HMR_2726 | (7Z,10Z,13Z,16Z,19Z)-docosapentaenoyl-CoA + L-carnitine ⇌ (7Z,10Z,13Z,16Z,19Z)-docosapentaenoylcarnitine + CoA | cytosol | 2.3.1.21 | CPT1A or CPT1C or CPT1B | -
HMR_2730 | (4Z,7Z,10Z,13Z,16Z,19Z)-docosahexaenoyl-CoA + L-carnitine ⇌ CoA + docosahexaenoylcarnitine | cytosol | 2.3.1.21 | CPT1A or CPT1C or CPT1B | -
Carnitine O-Palmitoyltransferase | (11Z,14Z,17Z)-eicosatrienoyl-CoA + L-carnitine ⇌ (11Z,14Z,17Z)-eicosatrienoylcarnitine + CoA | cytosol | 2.3.1.21 | CPT1A or CPT1C or CPT1B | -
Carnitine O-Palmitoyltransferase | 13,16,19-docosatrienoyl-CoA + L-carnitine ⇌ 13,16,19-docosatrienoylcarnitine + CoA | cytosol | 2.3.1.21 | CPT1A or CPT1C or CPT1B | -
Carnitine O-Palmitoyltransferase | 10,13,16,19-docosatetraenoyl-CoA + L-carnitine ⇌ 10,13,16,19-docosatetraenoylcarnitine + CoA | cytosol | 2.3.1.21 | CPT1A or CPT1C or CPT1B | -
HMR_2742 | CoA + linoleic-carnitine ⇌ L-carnitine + linoleoyl-CoA | cytosol | 2.3.1.21 | CPT1A or CPT1C or CPT1B | 1735445, 1988962, 2355017, 6361812, 7892212
HMR_2746 | CoA + gamma-linolenoylcarnitine ⇌ gamma-linolenoyl-CoA + L-carnitine | cytosol | 2.3.1.21 | CPT1A or CPT1C or CPT1B | -
HMR_2752 | CoA + eicosatrienoylcarnitine ⇌ dihomo-gamma-linolenoyl-CoA + L-carnitine | cytosol | 2.3.1.21 | CPT1A or CPT1C or CPT1B | -
HMR_2755 | arachidonyl-carnitine + CoA ⇌ arachidonyl-CoA + L-carnitine | cytosol | 2.3.1.21 | CPT1A or CPT1C or CPT1B | 1735445, 1988962, 2355017, 6361812, 7892212
HMR_2759 | (7Z,10Z,13Z,16Z)-docosatetraenoyl-CoA + L-carnitine ⇌ CoA + ocosatetraenoylcarnitine | cytosol | 2.3.1.21 | CPT1A or CPT1C or CPT1B | -
HMR_2762 | (4Z,7Z,10Z,13Z,16Z)-docosapentaenoyl-CoA + L-carnitine ⇌ (4Z,7Z,10Z,13Z,16Z)-docosapentaenoylcarnitine + CoA | cytosol | 2.3.1.21 | CPT1A or CPT1C or CPT1B | -
Carnitine O-Palmitoyltransferase | (11Z,14Z)-eicosadienoyl-CoA + L-carnitine ⇌ CoA + eicosadienoylcarnitine | cytosol | 2.3.1.21 | CPT1A or CPT1C or CPT1B | -
Carnitine O-Palmitoyltransferase | (13Z,16Z)-docosadienoyl-CoA + L-carnitine ⇌ (13Z,16Z)-docosadienoylcarnitine + CoA + H+ | cytosol | 2.3.1.21 | CPT1A or CPT1C or CPT1B | -
Carnitine O-Palmitoyltransferase | 10,13,16-docosatrienoyl-CoA + L-carnitine ⇌ 10,13,16-docosatrienoylcarnitine + CoA | cytosol | 2.3.1.21 | CPT1A or CPT1C or CPT1B | -
HMR_2877 | 12,15,18,21-tetracosatetraenoyl-CoA + L-carnitine ⇌ 12,15,18,21-tetracosatetraenoylcarnitine + CoA | cytosol | 2.3.1.21 | CPT1A or CPT1C or CPT1B | -
HMR_3032 | CoA + L-octanoylcarnitine ⇌ L-carnitine + octanoyl-CoA | cytosol | 2.3.1.21 | CPT1A or CPT1C or CPT1B | 1735445, 1988962, 2355017, 6361812, 7892212
HMR_3521 | 4(R),8-dimethyl-nonanoyl-CoA + L-carnitine ⇌ 4,8-dimethylnonanoylcarnitine + CoA | cytosol | - | - | -
HMR_8419 | 2(S),6-dimethyl-heptanoyl-CoA + L-carnitine ⇌ 2,6-dimethylheptanoyl-carnitine + CoA | cytosol | - | - | -

Genes: CPT1A, CPT1C, CPT1B

Subsystem: Carnitine shuttle (cytosolic)